Transport reactions in Homo sapiens (part 8 of 13)
Subsystem of ecModel_batch (SysBioChalmers/EnzymeConstrained_humanModels), a genome-scale metabolic model of Homo sapiens. It holds 2999 reactions and 325 genes.

- SAM [cytosol] => SAM [endoplasmic reticulum]. HMR_7766, no gene assigned.
- FADH2 [cytosol] => FADH2 [endoplasmic reticulum]. HMR_7789, no gene assigned.
- ATP [cytosol] + biotin [extracellular] + H2O [cytosol] + Na+ [extracellular] => ADP [cytosol] + biotin [cytosol] + H+ [cytosol] + Na+ [cytosol] + Pi [cytosol]. Biotin Transport via Sodium Symport, encoded by SLC5A6.
- ATP [cytosol] + H2O [cytosol] + lipoic acid [extracellular] + Na+ [extracellular] => ADP [cytosol] + H+ [cytosol] + lipoic acid [cytosol] + Na+ [cytosol] + Pi [cytosol]. Transport of Lipoate  via Sodium Symport, encoded by SLC5A6.
- Na+ [extracellular] => Na+ [cytosol]. Sodium Transport (Uniport), encoded by SLC5A3.
- Na+ [cytosol] + NH4+ [extracellular] => Na+ [extracellular] + NH4+ [cytosol]. Sodium/Ammonium Proton Antiporter, encoded by SLC9A3 or SLC9A1.
- Pi [endoplasmic reticulum] => Pi [cytosol]. Phosphate Transport, Endoplasmic Reticulum, encoded by SLC37A4.
- ATP [cytosol] + H2O [cytosol] + Na+ [extracellular] + pantothenate [extracellular] => ADP [cytosol] + H+ [cytosol] + Na+ [cytosol] + pantothenate [cytosol] + Pi [cytosol]. Pantothenate Sodium Symporter Ii, encoded by SLC5A6.
- 2 H2O [mitochondria] + thiamin-PP [cytosol] => 2 H2O [cytosol] + thiamin-PP [mitochondria]. Thiamine Diphosphate Transport in via Anion Antiport, Mitochondria, no gene assigned.
- 3 H2O [extracellular] + thiamin-PPP [cytosol] => 3 H2O [cytosol] + thiamin-PPP [extracellular]. Thiamine Triphosphate Transport in via Anion Antiport, encoded by SLC19A1.
- 1.5 Na+ [extracellular] + Pi [extracellular] => 1.5 Na+ [cytosol] + Pi [cytosol]. Phosphate Transport In/Out via Na+ Symporter, encoded by SLC20A1 or SLC20A2.
- ATP [cytosol] + H2O [cytosol] + Pristanoyl Coenzyme A [cytosol] => ADP [cytosol] + H+ [cytosol] + Pi [cytosol] + Pristanoyl Coenzyme A [peroxisome]. Transport of Pristanoylcoa from Cytosol to Peroxisomes., encoded by ABCD3.
- ATP [cytosol] + H2O [cytosol] + stearoyl-CoA [cytosol] => ADP [cytosol] + H+ [cytosol] + Pi [cytosol] + stearoyl-CoA [peroxisome]. Transport of Stearoyl Coenzyme A from Cytosol to Peroxisomes, encoded by ABCD1.
- (6Z,9Z,12Z,15Z)-octadecatetraenoyl-CoA [cytosol] + ATP [cytosol] + H2O [cytosol] => ADP [cytosol] + H+ [cytosol] + Pi [cytosol] + (6Z,9Z,12Z,15Z)-octadecatetraenoyl-CoA [peroxisome]. Transport of Stearidonylcoa into Peroxisomes., encoded by ABCD1.
- ascorbate [extracellular] + ATP [cytosol] + H2O [cytosol] + 2 Na+ [extracellular] => ADP [cytosol] + ascorbate [cytosol] + H+ [cytosol] + 2 Na+ [cytosol] + Pi [cytosol]. Transport of L-Ascorbate by Svct1 Or Svct2 Transporter, encoded by SLC23A2.
- beta-alanine [extracellular] + H+ [extracellular] => beta-alanine [cytosol] + H+ [cytosol]. Transport of Beta Alanine by Pat1 in Renal And Intestinal Cells, encoded by SLC36A1.
- H+ [lysosome] + histidine [lysosome] => H+ [cytosol] + histidine [cytosol]. Transport of L-Histidine by Hpt3 Or Hpt4 Peptide Transporters, encoded by SLC15A3 or SLC15A4.
- H+ [extracellular] + taurine [extracellular] => H+ [cytosol] + taurine [cytosol]. Transport of Taurine by Pat1, encoded by SLC36A1.
- ubiquinone [cytosol] => ubiquinone [mitochondria]. Transport of Ubiquinone into Mitochondria, no gene assigned.
- ATP [cytosol] + H2O [cytosol] + PG-CL pool [cytosol] => ADP [cytosol] + H+ [cytosol] + Pi [cytosol] + PG-CL pool [extracellular]. Phosphatidylglycerol Transport by ABCa3, encoded by ABCA3.
- ATP [cytosol] + H2O [cytosol] + PS-LD pool [cytosol] => ADP [cytosol] + H+ [cytosol] + Pi [cytosol] + PS-LD pool [extracellular]. Phosphatidylserine Transport by ABCa1, encoded by ABCA1.
- Na+ [cytosol] + O-propanoylcarnitine [cytosol] => Na+ [extracellular] + O-propanoylcarnitine [extracellular]. Transport of O-Propanoylcarnitine, encoded by SLC22A5.
- (6Z,9Z)-octadecadienoylcarnitine [cytosol] + Na+ [cytosol] => Na+ [extracellular] + (6Z,9Z)-octadecadienoylcarnitine [extracellular]. Transport of 6Z,9Z-Octadecadienoylcarnitine, encoded by SLC22A5.
- Na+ [cytosol] + octadecenoylcarnitine(5) [cytosol] => Na+ [extracellular] + octadecenoylcarnitine(5) [extracellular]. Transport of L-Oleoylcarnitine, encoded by SLC22A5.
- Na+ [cytosol] + stearoylcarnitine [cytosol] => Na+ [extracellular] + stearoylcarnitine [extracellular]. Transport of O-Octadecanoyl-R-Carnitine, encoded by SLC22A5.
- L-palmitoylcarnitine [cytosol] + Na+ [cytosol] => Na+ [extracellular] + L-palmitoylcarnitine [extracellular]. Transport of L-Palmitoylcarnitine, encoded by SLC22A5.
- Na+ [cytosol] + palmitoleoyl-carnitine [cytosol] => Na+ [extracellular] + palmitoleoyl-carnitine [extracellular]. Transport of Palmitoleoyl-Carnitine, encoded by SLC22A5.
- P-Cresol [extracellular] => P-Cresol [cytosol]. P-Cresol Uptake into the Liver, no gene assigned.
- ATP [cytosol] + H2O [cytosol] + SM pool [cytosol] => ADP [cytosol] + H+ [cytosol] + Pi [cytosol] + SM pool [extracellular]. Extracellular Transport of Sphingomyeline, Active Transport (EC 3.6.3.44), encoded by ABCC1.
- Na+ [extracellular] + selenomethionine [extracellular] => Na+ [cytosol] + selenomethionine [cytosol]. Transport in via Sodium Symport into Extracellular Space, encoded by SLC38A1 or SLC38A2 or SLC22A5.
- 5(S)-HEPE [cytosol] + ATP [cytosol] + H2O [cytosol] => ADP [cytosol] + H+ [cytosol] + Pi [cytosol] + 5(S)-HEPE [extracellular]. Transport (ATP-Dependent) into Extracellular Space, encoded by ABCC1 or ABCC4.
- 5,15-DiHETE [cytosol] + ATP [cytosol] + H2O [cytosol] => ADP [cytosol] + H+ [cytosol] + Pi [cytosol] + 5,15-DiHETE [extracellular]. Transport (ATP-Dependent) into Extracellular Space (EC 3.6.3.44), encoded by ABCC1 or ABCC4.
- 15-deoxy-prostaglandin J2 [cytosol] + ATP [cytosol] + H2O [cytosol] => ADP [cytosol] + H+ [cytosol] + Pi [cytosol] + 15-deoxy-prostaglandin J2 [extracellular]. Transport (ATP-Dependent) into Extracellular Space, encoded by ABCC1 or ABCC4.
- 11-dehydro-thromboxane B2 [cytosol] + ATP [cytosol] + H2O [cytosol] => ADP [cytosol] + H+ [cytosol] + Pi [cytosol] + 11-dehydro-thromboxane B2 [extracellular]. Transport (ATP-Dependent) into Extracellular Space (EC 3.6.3.44), encoded by ABCC1 or ABCC4.
- Na+ [extracellular] + hexadecenoylcarnitine(9) [extracellular] => hexadecenoylcarnitine(9) [cytosol] + Na+ [cytosol]. Uptake via Octn2 Transporter into Extracellular Space, encoded by SLC1A5 or SLC22A5.
- calcitriol [extracellular] => calcitriol [cytosol]. Transport As Vitamin D, encoded by SCARB1.
- calcitriol [cytosol] => calcitriol [mitochondria]. HMR 2127, no gene assigned.
- calcitriol [mitochondria] => calcitriol [cytosol]. (reversible), no gene assigned.
- calcitriol [mitochondria] + H+ [mitochondria] + NADPH [mitochondria] + O2 [mitochondria] + 0.039683 prot_Q07973 [extracellular] => calcitetrol [mitochondria] + H2O [mitochondria] + NADP+ [mitochondria]. (No1), encoded by CYP24A1.
- 15(R)-HEPE [endoplasmic reticulum] + ATP [endoplasmic reticulum] + H2O [endoplasmic reticulum] => 15(R)-HEPE [cytosol] + ADP [endoplasmic reticulum] + H+ [endoplasmic reticulum] + Pi [endoplasmic reticulum]. Transport of 15(R)-HEPE, Endoplasmatic Reticulum, Active Transport, no gene assigned.
- 5alpha-androstane-3,17-dione [endoplasmic reticulum] + ATP [cytosol] + H2O [cytosol] => 5alpha-androstane-3,17-dione [cytosol] + ADP [cytosol] + H+ [cytosol] + Pi [cytosol]. Transport of 5Alpha-Androstane-3, 17-Dione, Endoplasmatic Reticulum, no gene assigned.
- ATP [cytosol] + H2O [cytosol] + Dopamine-4-O-Glucuronide [cytosol] => ADP [cytosol] + H+ [cytosol] + Pi [cytosol] + Dopamine-4-O-Glucuronide [extracellular]. Dopamine 4-O-Glucuronide Transport (EC 3.6.3.44), encoded by ABCC1.
- ATP [cytosol] + H2O [cytosol] + Dopamine-3-O-Glucuronide [cytosol] => ADP [cytosol] + H+ [cytosol] + Pi [cytosol] + Dopamine-3-O-Glucuronide [extracellular]. Dopamine 3-O-Glucuronide Transport (EC 3.6.3.44), encoded by ABCC1.
- 5-S-glutathionyl-L-dopa [cytosol] + ATP [cytosol] + H2O [cytosol] => ADP [cytosol] + H+ [cytosol] + Pi [cytosol] + 5-S-glutathionyl-L-dopa [extracellular]. Transport of 5-S-Glutathionyl-L-Dopa (EC 3.6.3.44), encoded by RALBP1 or ABCC1.
- 5-S-glutathionyl-dopamine [cytosol] + ATP [cytosol] + H2O [cytosol] => ADP [cytosol] + H+ [cytosol] + Pi [cytosol] + 5-S-glutathionyl-dopamine [extracellular]. Transport of 5-S-Glutathionyl-Dopamine (EC 3.6.3.44), encoded by RALBP1 or ABCC1.
- GA1 [extracellular] => GA1 [lysosome]. Ganglioside Ga1 (Asialo Gm1) Endocytosis, no gene assigned.
- Galactosyl Glucosyl Ceramide [extracellular] => Galactosyl Glucosyl Ceramide [Golgi apparatus]. Lactosylceramide Endocytosis, no gene assigned.
- GD3 [extracellular] => GD3 [Golgi apparatus]. Ganglioside Gd3 Endocytosis, no gene assigned.
- Ganglioside Gm1 [extracellular] => Ganglioside Gm1 [lysosome]. Ganglioside Gm1 Endocytosis, no gene assigned.
- ADP [Golgi apparatus] + ATP [cytosol] => ADP [cytosol] + ATP [Golgi apparatus]. ADP/ATP Transporter, Golgi, no gene assigned.
- GD3 [lysosome] => GD3 [cytosol]. Transport of Gd3, Lysosomal, no gene assigned.
- H+ [inner mitochondria] => H+ [mitochondria]. Htmi, encoded by SLC25A14 or UCP3 or UCP2.
- biomass [cytosol] => biomass [extracellular]. HMR_10023, no gene assigned.
- NH3 [cytosol] => NH3 [mitochondria]. HMR_4874, no gene assigned.
- CO2 [cytosol] => CO2 [mitochondria]. HMR_4922, no gene assigned.
- phenylalanine [mitochondria] + H+ [inner mitochondria] => H+ [mitochondria] + phenylalanine [cytosol]. HMR_5116, no gene assigned.
- H2O2 [cytosol] => H2O2 [peroxisome]. HMR_3947, no gene assigned.
- O2 [cytosol] => O2 [peroxisome]. HMR_4900, no gene assigned.
- O2 [cytosol] => O2 [endoplasmic reticulum]. HMR_4894, no gene assigned.
- O2 [extracellular] => O2 [cytosol]. (reversible), no gene assigned.
- CO2 [extracellular] => CO2 [cytosol]. (reversible), no gene assigned.
- ATP [extracellular] => ATP [cytosol]. (reversible), no gene assigned.
- O2 [mitochondria] => O2 [cytosol]. (reversible), no gene assigned.
- CoA [mitochondria] => CoA [cytosol]. (reversible), encoded by SLC25A16.
- ADP [mitochondria] + ATP [cytosol] => ADP [cytosol] + ATP [mitochondria]. (reversible), encoded by SLC25A5 or SLC25A4 or ENSG00000169100.
- SAH [mitochondria] + SAM [cytosol] => SAH [cytosol] + SAM [mitochondria]. (reversible), encoded by SLC25A26.
- NH3 [nucleus] => NH3 [cytosol]. (reversible), no gene assigned.
- SAM [nucleus] => SAM [cytosol]. (reversible), no gene assigned.
- GTP [nucleus] => GTP [cytosol]. (reversible), no gene assigned.
- AMP [lysosome] => AMP [cytosol]. (reversible), no gene assigned.
- CMP [lysosome] => CMP [cytosol]. (reversible), no gene assigned.
- CoA [lysosome] => CoA [cytosol]. (reversible), no gene assigned.
- H2O2 [lysosome] => H2O2 [cytosol]. (reversible), no gene assigned.
- H2O [Golgi apparatus] => H2O [cytosol]. (reversible), no gene assigned.
- GDP [Golgi apparatus] + H+ [Golgi apparatus] => GDP [cytosol] + H+ [cytosol]. (reversible), encoded by KPNA6 or XPO7 or XPO6.
- SAM [endoplasmic reticulum] => SAM [cytosol]. (reversible), no gene assigned.
- Na+ [cytosol] => Na+ [extracellular]. Sodium Transport (Uniport) (reversible), encoded by SLC5A3.
- Na+ [extracellular] + NH4+ [cytosol] => Na+ [cytosol] + NH4+ [extracellular]. Sodium/Ammonium Proton Antiporter (reversible), encoded by SLC9A3 or SLC9A1.
- Pi [cytosol] => Pi [endoplasmic reticulum]. Phosphate Transport, Endoplasmic Reticulum (reversible), encoded by SLC37A4.
- 1.5 Na+ [cytosol] + Pi [cytosol] => 1.5 Na+ [extracellular] + Pi [extracellular]. Phosphate Transport In/Out via Na+ Symporter (reversible), encoded by SLC20A1 or SLC20A2.
- ubiquinone [mitochondria] => ubiquinone [cytosol]. Transport of Ubiquinone into Mitochondria (reversible), no gene assigned.
- NH3 [mitochondria] => NH3 [cytosol]. (reversible), no gene assigned.
- CO2 [mitochondria] => CO2 [cytosol]. (reversible), no gene assigned.
- H2O2 [peroxisome] => H2O2 [cytosol]. (reversible), no gene assigned.
- O2 [peroxisome] => O2 [cytosol]. (reversible), no gene assigned.
- O2 [endoplasmic reticulum] => O2 [cytosol]. (reversible), no gene assigned.
- cholate [peroxisome] + 0.00017815 prot_Q9Y2P5 [extracellular] => cholate [cytosol]. (No1), encoded by SLC27A5.
- cholate [mitochondria] + 0.00017815 prot_Q9Y2P5 [extracellular] => cholate [cytosol]. (No1), encoded by SLC27A5.
- NADH [mitochondria] + NADP+ [mitochondria] + H+ [inner mitochondria] + 3.4e-06 prot_Q13423 [extracellular] => H+ [mitochondria] + NAD+ [mitochondria] + NADPH [mitochondria]. (No1), encoded by NNT.
- VLDL => pmet_HMR_0006 in the extracellular. (arm), encoded by MGLL or ABHD12 or SDC1 or HSPG2 or ABHD6.
- 0.00024582 prot_Q99685 + pmet_HMR_0006 => 10385 TAG-VLDL pool + VLDL remnant in the extracellular. (No1), encoded by MGLL.
- VLDL remnant [extracellular] => VLDL remnant [lysosome]. HMR_5241, encoded by LDLR.
- 0.00024582 prot_Q8N2K0 + pmet_HMR_0006 => 10385 TAG-VLDL pool + VLDL remnant in the extracellular. (No2), encoded by ABHD12.
- 0.00024582 prot_P18827 + pmet_HMR_0006 => 10385 TAG-VLDL pool + VLDL remnant in the extracellular. (No3), encoded by SDC1.
- 0.00024582 prot_P98160 + pmet_HMR_0006 => 10385 TAG-VLDL pool + VLDL remnant in the extracellular. (No4), encoded by HSPG2.
- 0.00024582 prot_Q9BV23 + pmet_HMR_0006 => 10385 TAG-VLDL pool + VLDL remnant in the extracellular. (No5), encoded by ABHD6.
- FAD => pmet_HMR_6512 in the cytosol. (arm), encoded by MTREX or PHPT1 or MTMR1 or PLPP1 or TRNT1 or MTMR2 or SGPP1 or MTMR6 or PLPP2 or PLPP3 or SGPP2.
- pmet_HMR_6512 [cytosol] + 1.2513e-05 prot_P42285 [extracellular] => FAD [extracellular]. (No1), encoded by MTREX.
- 1.5432e-05 prot_Q9NRX4 [extracellular] + pmet_HMR_6512 [cytosol] => FAD [extracellular]. (No2), encoded by PHPT1.
- 2.8607e-07 prot_Q13613 [extracellular] + pmet_HMR_6512 [cytosol] => FAD [extracellular]. (No3), encoded by MTMR1.
- 7.8468e-07 prot_O14494 [extracellular] + pmet_HMR_6512 [cytosol] => FAD [extracellular]. (No4), encoded by PLPP1.
- pmet_HMR_6512 [cytosol] + 0.0030864 prot_Q96Q11 [extracellular] => FAD [extracellular]. (No5), encoded by TRNT1.
- 2.8607e-07 prot_Q13614 [extracellular] + pmet_HMR_6512 [cytosol] => FAD [extracellular]. (No6), encoded by MTMR2.
- 2.8607e-07 prot_Q9BX95 [extracellular] + pmet_HMR_6512 [cytosol] => FAD [extracellular]. (No7), encoded by SGPP1.
- 2.8607e-07 prot_Q9Y217 [extracellular] + pmet_HMR_6512 [cytosol] => FAD [extracellular]. (No8), encoded by MTMR6.
- 7.8468e-07 prot_O43688 [extracellular] + pmet_HMR_6512 [cytosol] => FAD [extracellular]. (No9), encoded by PLPP2.
- 7.8468e-07 prot_O14495 [extracellular] + pmet_HMR_6512 [cytosol] => FAD [extracellular]. (No10), encoded by PLPP3.
- 2.8607e-07 prot_Q8IWX5 [extracellular] + pmet_HMR_6512 [cytosol] => FAD [extracellular]. (No11), encoded by SGPP2.
- GDP [cytosol] + GTP [mitochondria] + 5.2411e-06 prot_P47895 [extracellular] => GDP [mitochondria] + GTP [cytosol]. (No1), encoded by ALDH1A3.
- L-3-amino-isobutanoate [mitochondria] + 9.5238e-06 prot_P80404 [extracellular] => L-3-amino-isobutanoate [cytosol]. (No1), encoded by ABAT.
- cob(II)alamin [cytosol] + 1.1574e-06 prot_Q8IVH4 [extracellular] => cob(II)alamin [mitochondria]. (No1), encoded by ENSG00000151611.
- ADP [cytosol] + ATP [peroxisome] => pmet_HMR_4908 [cytosol]. (arm), encoded by NME1-NME2 or NME3 or NME4 or NME7 or NME6 or NME1 or NME2.
- 1.0522e-06 prot_Q13232 [extracellular] + pmet_HMR_4908 [cytosol] => ADP [peroxisome] + ATP [cytosol]. (No1), encoded by NME3.
- 1.0522e-06 prot_O00746 [extracellular] + pmet_HMR_4908 [cytosol] => ADP [peroxisome] + ATP [cytosol]. (No2), encoded by NME4.
- 1.0522e-06 prot_Q9Y5B8 [extracellular] + pmet_HMR_4908 [cytosol] => ADP [peroxisome] + ATP [cytosol]. (No3), encoded by NME7.
- 1.0522e-06 prot_O75414 [extracellular] + pmet_HMR_4908 [cytosol] => ADP [peroxisome] + ATP [cytosol]. (No4), encoded by NME6.
- 1.0522e-06 prot_P15531 [extracellular] + pmet_HMR_4908 [cytosol] => ADP [peroxisome] + ATP [cytosol]. (No5), encoded by NME1.
- 1.0522e-06 prot_P22392 [extracellular] + pmet_HMR_4908 [cytosol] => ADP [peroxisome] + ATP [cytosol]. (No6), encoded by NME2.
- ADP [lysosome] + ATP [cytosol] => pmet_HMR_4907 [lysosome]. (arm), encoded by NME1-NME2 or NME3 or NME4 or NME7 or NME6 or NME1 or NME2.
- 1.0522e-06 prot_Q13232 [extracellular] + pmet_HMR_4907 [lysosome] => ADP [cytosol] + ATP [lysosome]. (No1), encoded by NME3.
- 1.0522e-06 prot_O00746 [extracellular] + pmet_HMR_4907 [lysosome] => ADP [cytosol] + ATP [lysosome]. (No2), encoded by NME4.
- 1.0522e-06 prot_Q9Y5B8 [extracellular] + pmet_HMR_4907 [lysosome] => ADP [cytosol] + ATP [lysosome]. (No3), encoded by NME7.
- 1.0522e-06 prot_O75414 [extracellular] + pmet_HMR_4907 [lysosome] => ADP [cytosol] + ATP [lysosome]. (No4), encoded by NME6.
- 1.0522e-06 prot_P15531 [extracellular] + pmet_HMR_4907 [lysosome] => ADP [cytosol] + ATP [lysosome]. (No5), encoded by NME1.
- 1.0522e-06 prot_P22392 [extracellular] + pmet_HMR_4907 [lysosome] => ADP [cytosol] + ATP [lysosome]. (No6), encoded by NME2.
- stearidonic acid [lysosome] + 0.00017815 prot_Q9Y2P5 [extracellular] => stearidonic acid [cytosol]. (No1), encoded by SLC27A5.
- ATP [cytosol] + H2O [cytosol] + stearidonic acid [cytosol] => ADP [cytosol] + H+ [cytosol] + Pi [cytosol] + stearidonic acid [extracellular]. HMR_0355, encoded by ABCA1.
- stearidonic acid => pmet_HMR_0352 in the extracellular. (arm), encoded by SLC27A1 or SLC27A3 or FABP5 or SLC27A4.
- 4.6296e-05 prot_Q6PCB7 [extracellular] + pmet_HMR_0352 [extracellular] => stearidonic acid [cytosol]. (No1), encoded by SLC27A1.
- 4.6296e-05 prot_Q5K4L6 [extracellular] + pmet_HMR_0352 [extracellular] => stearidonic acid [cytosol]. (No2), encoded by SLC27A3.
- 4.6296e-05 prot_Q01469 [extracellular] + pmet_HMR_0352 [extracellular] => stearidonic acid [cytosol]. (No3), encoded by FABP5.
- 4.6296e-05 prot_Q6P1M0 [extracellular] + pmet_HMR_0352 [extracellular] => stearidonic acid [cytosol]. (No4), encoded by SLC27A4.
- ADP [endoplasmic reticulum] + ATP [cytosol] => pmet_HMR_4906 [endoplasmic reticulum]. (arm), encoded by NME1-NME2 or NME3 or NME4 or NME7 or NME6 or NME1 or NME2.
- 1.0522e-06 prot_Q13232 [extracellular] + pmet_HMR_4906 [endoplasmic reticulum] => ADP [cytosol] + ATP [endoplasmic reticulum]. (No1), encoded by NME3.
- 1.0522e-06 prot_O00746 [extracellular] + pmet_HMR_4906 [endoplasmic reticulum] => ADP [cytosol] + ATP [endoplasmic reticulum]. (No2), encoded by NME4.
- 1.0522e-06 prot_Q9Y5B8 [extracellular] + pmet_HMR_4906 [endoplasmic reticulum] => ADP [cytosol] + ATP [endoplasmic reticulum]. (No3), encoded by NME7.
- 1.0522e-06 prot_O75414 [extracellular] + pmet_HMR_4906 [endoplasmic reticulum] => ADP [cytosol] + ATP [endoplasmic reticulum]. (No4), encoded by NME6.
- 1.0522e-06 prot_P15531 [extracellular] + pmet_HMR_4906 [endoplasmic reticulum] => ADP [cytosol] + ATP [endoplasmic reticulum]. (No5), encoded by NME1.
- 1.0522e-06 prot_P22392 [extracellular] + pmet_HMR_4906 [endoplasmic reticulum] => ADP [cytosol] + ATP [endoplasmic reticulum]. (No6), encoded by NME2.
- ATP + H2O => pmet_ATPasel in the cytosol. V-Type ATPase, H+ Transporting, Lysosomal (arm), encoded by ((ATP6V0A4 and ATP6V0E1 and ATP6V0B and ATP6V0D1 and ATP6V0C) or (ATP6V0A1 and ATP6V0E1 and ATP6V0B and ATP6V0D1 and ATP6V0C) or (TCIRG1 and ATP6V0E1 and ATP6V0B and ATP6V0D1 and ATP6V0C) or (ATP6V0E1 and ATP6V0B and ATP6V0D1 and ATP6V0A2 and ATP6V0C)) and ((ATP6V1H and ATP6V1D and ATP6V1A and ATP6V1B1 and ATP6V1F and ATP6V1G1 and ATP6V1C1 and ATP6V1E2) or (ATP6V1H and ATP6V1D and ATP6V1A and ATP6V1F and ATP6V1E1 and ATP6V1G1 and ATP6V1B2 and ATP6V1C1) or (ATP6V1H and ATP6V1D and ATP6V1A and ATP6V1B1 and ATP6V1F and ATP6V1E1 and ATP6V1G1 and ATP6V1C1) or (ATP6V1H and ATP6V1D and ATP6V1A and ATP6V1F and ATP6V1G1 and ATP6V1B2 and ATP6V1C1 and ATP6V1E2)).
- pmet_ATPasel [cytosol] + 7.1225e-07 prot_O15342 [extracellular] + 7.1225e-07 prot_P27449 [extracellular] + 7.1225e-07 prot_P61421 [extracellular] + 7.1225e-07 prot_Q99437 [extracellular] + 7.1225e-07 prot_Q9HBG4 [extracellular] => ADP [cytosol] + H+ [lysosome] + Pi [cytosol]. V-Type ATPase, H+ Transporting, Lysosomal (No1), encoded by ATP6V0A4 and ATP6V0E1 and ATP6V0B and ATP6V0D1 and ATP6V0C.
- pmet_ATPasel [cytosol] + 7.1225e-07 prot_O15342 [extracellular] + 7.1225e-07 prot_P27449 [extracellular] + 7.1225e-07 prot_P61421 [extracellular] + 7.1225e-07 prot_Q99437 [extracellular] + 7.1225e-07 prot_Q93050 [extracellular] => ADP [cytosol] + H+ [lysosome] + Pi [cytosol]. V-Type ATPase, H+ Transporting, Lysosomal (No2), encoded by ATP6V0A1 and ATP6V0E1 and ATP6V0B and ATP6V0D1 and ATP6V0C.
- pmet_ATPasel [cytosol] + 7.1225e-07 prot_O15342 [extracellular] + 7.1225e-07 prot_P27449 [extracellular] + 7.1225e-07 prot_P61421 [extracellular] + 7.1225e-07 prot_Q99437 [extracellular] + 7.1225e-07 prot_Q13488 [extracellular] => ADP [cytosol] + H+ [lysosome] + Pi [cytosol]. V-Type ATPase, H+ Transporting, Lysosomal (No3), encoded by TCIRG1 and ATP6V0E1 and ATP6V0B and ATP6V0D1 and ATP6V0C.
- pmet_ATPasel [cytosol] + 7.1225e-07 prot_O15342 [extracellular] + 7.1225e-07 prot_P27449 [extracellular] + 7.1225e-07 prot_P61421 [extracellular] + 7.1225e-07 prot_Q99437 [extracellular] + 7.1225e-07 prot_O75348 [extracellular] + 7.1225e-07 prot_P15313 [extracellular] + 7.1225e-07 prot_P21283 [extracellular] + 7.1225e-07 prot_P38606 [extracellular] + 7.1225e-07 prot_Q16864 [extracellular] + 7.1225e-07 prot_Q96A05 [extracellular] + 7.1225e-07 prot_Q9UI12 [extracellular] + 7.1225e-07 prot_Q9Y487 [extracellular] + 7.1225e-07 prot_Q9Y5K8 [extracellular] => ADP [cytosol] + H+ [lysosome] + Pi [cytosol]. V-Type ATPase, H+ Transporting, Lysosomal (No4), encoded by ATP6V0E1 and ATP6V0B and ATP6V0D1 and ATP6V0A2 and ATP6V0C and ATP6V1H and ATP6V1D and ATP6V1A and ATP6V1B1 and ATP6V1F and ATP6V1G1 and ATP6V1C1 and ATP6V1E2.
- pmet_ATPasel [cytosol] + 7.1225e-07 prot_O75348 [extracellular] + 7.1225e-07 prot_P21283 [extracellular] + 7.1225e-07 prot_P38606 [extracellular] + 7.1225e-07 prot_Q16864 [extracellular] + 7.1225e-07 prot_Q9UI12 [extracellular] + 7.1225e-07 prot_Q9Y5K8 [extracellular] + 7.1225e-07 prot_P21281 [extracellular] + 7.1225e-07 prot_P36543 [extracellular] => ADP [cytosol] + H+ [lysosome] + Pi [cytosol]. V-Type ATPase, H+ Transporting, Lysosomal (No5), encoded by ATP6V1H and ATP6V1D and ATP6V1A and ATP6V1F and ATP6V1E1 and ATP6V1G1 and ATP6V1B2 and ATP6V1C1.
- pmet_ATPasel [cytosol] + 7.1225e-07 prot_O75348 [extracellular] + 7.1225e-07 prot_P15313 [extracellular] + 7.1225e-07 prot_P21283 [extracellular] + 7.1225e-07 prot_P38606 [extracellular] + 7.1225e-07 prot_Q16864 [extracellular] + 7.1225e-07 prot_Q9UI12 [extracellular] + 7.1225e-07 prot_Q9Y5K8 [extracellular] + 7.1225e-07 prot_P36543 [extracellular] => ADP [cytosol] + H+ [lysosome] + Pi [cytosol]. V-Type ATPase, H+ Transporting, Lysosomal (No6), encoded by ATP6V1H and ATP6V1D and ATP6V1A and ATP6V1B1 and ATP6V1F and ATP6V1E1 and ATP6V1G1 and ATP6V1C1.
- pmet_ATPasel [cytosol] + 7.1225e-07 prot_O75348 [extracellular] + 7.1225e-07 prot_P21283 [extracellular] + 7.1225e-07 prot_P38606 [extracellular] + 7.1225e-07 prot_Q16864 [extracellular] + 7.1225e-07 prot_Q96A05 [extracellular] + 7.1225e-07 prot_Q9UI12 [extracellular] + 7.1225e-07 prot_Q9Y5K8 [extracellular] + 7.1225e-07 prot_P21281 [extracellular] => ADP [cytosol] + H+ [lysosome] + Pi [cytosol]. V-Type ATPase, H+ Transporting, Lysosomal (No7), encoded by ATP6V1H and ATP6V1D and ATP6V1A and ATP6V1F and ATP6V1G1 and ATP6V1B2 and ATP6V1C1 and ATP6V1E2.
- ATP [cytosol] + H2O [cytosol] + PS-LD pool [cytosol] + 2.1786e-06 prot_Q9Y2Q0 [extracellular] => ADP [cytosol] + H+ [cytosol] + Pi [cytosol] + PS-LD pool [mitochondria]. Phosphatidylserine Flippase (No1), encoded by ATP8A1.
- stearidonic acid [lysosome] + 0.00017815 prot_Q9Y2P5 [extracellular] => stearidonic acid [endoplasmic reticulum]. Solute Carrier Family 27 (Fatty Acid Transporter), Member 5 Tcdb:4.C.1.1.5 Tcdb:4.C.1.1.8 (No1), encoded by SLC27A5.
- H2O + FMN + 1.0767e-06 prot_P24666 => Pi + riboflavin in the extracellular. Acid Phosphatase (FMN), Extracellular (No1), encoded by ACP1.
- riboflavin [extracellular] => riboflavin [cytosol]. (reversible), no gene assigned.
- riboflavin [cytosol] => riboflavin [extracellular]. HMR_6505, no gene assigned.
- ATP [cytosol] + H2O [cytosol] + riboflavin [cytosol] => ADP [cytosol] + H+ [cytosol] + Pi [cytosol] + riboflavin [extracellular]. Secretion of Riboflavin, encoded by SLC52A2.
- 1-alkyl-2-lysoglycerol-3-phosphocholine + ATP + H2O => pmet_AK2LGCHOLABCt in the cytosol. 1-Alkyl 2-Acylglycerol 3-Phosphocholine Transport (arm), encoded by ATP8B1 or ATP8B2 or ABCA1.
- pmet_AK2LGCHOLABCt [cytosol] + 2.1786e-06 prot_O43520 [extracellular] => 1-alkyl-2-lysoglycerol-3-phosphocholine [extracellular] + ADP [cytosol] + H+ [cytosol] + Pi [cytosol]. 1-Alkyl 2-Acylglycerol 3-Phosphocholine Transport (No1), encoded by ATP8B1.
- pmet_AK2LGCHOLABCt [cytosol] + 2.1786e-06 prot_P98198 [extracellular] => 1-alkyl-2-lysoglycerol-3-phosphocholine [extracellular] + ADP [cytosol] + H+ [cytosol] + Pi [cytosol]. 1-Alkyl 2-Acylglycerol 3-Phosphocholine Transport (No2), encoded by ATP8B2.
- 2.1786e-06 prot_O95477 [extracellular] + pmet_AK2LGCHOLABCt [cytosol] => 1-alkyl-2-lysoglycerol-3-phosphocholine [extracellular] + ADP [cytosol] + H+ [cytosol] + Pi [cytosol]. 1-Alkyl 2-Acylglycerol 3-Phosphocholine Transport (No3), encoded by ABCA1.
- ATP [cytosol] + H2O [cytosol] + 15(S)-HETrE [extracellular] => pmet_CE2537ABCt [cytosol]. Transport of 15-Hydroxy- (8Z, 11Z, 13E)-Eicosatrienoate, Active (arm), encoded by SLC27A5 or SLC27A1 or SLC27A3 or SLC27A4.
- 0.00017815 prot_Q9Y2P5 [extracellular] + pmet_CE2537ABCt [cytosol] => 15(S)-HETrE [cytosol] + ADP [cytosol] + H+ [cytosol] + Pi [cytosol]. Transport of 15-Hydroxy- (8Z, 11Z, 13E)-Eicosatrienoate, Active (No1), encoded by SLC27A5.
- 4.6296e-05 prot_Q6PCB7 [extracellular] + pmet_CE2537ABCt [cytosol] => 15(S)-HETrE [cytosol] + ADP [cytosol] + H+ [cytosol] + Pi [cytosol]. Transport of 15-Hydroxy- (8Z, 11Z, 13E)-Eicosatrienoate, Active (No2), encoded by SLC27A1.
- 4.6296e-05 prot_Q5K4L6 [extracellular] + pmet_CE2537ABCt [cytosol] => 15(S)-HETrE [cytosol] + ADP [cytosol] + H+ [cytosol] + Pi [cytosol]. Transport of 15-Hydroxy- (8Z, 11Z, 13E)-Eicosatrienoate, Active (No3), encoded by SLC27A3.
- 4.6296e-05 prot_Q6P1M0 [extracellular] + pmet_CE2537ABCt [cytosol] => 15(S)-HETrE [cytosol] + ADP [cytosol] + H+ [cytosol] + Pi [cytosol]. Transport of 15-Hydroxy- (8Z, 11Z, 13E)-Eicosatrienoate, Active (No4), encoded by SLC27A4.
- 2-acetyl-1-alkyl-sn-glycero-3-phosphocholine + ATP + H2O => pmet_PAFABCt in the cytosol. Transport of 1-Alkyl 2-Acteylglycerol 3-Phosphocholine  (arm), encoded by ATP8B1 or ATP8B2 or ABCA1.
- 2.1786e-06 prot_O43520 [extracellular] + pmet_PAFABCt [cytosol] => 2-acetyl-1-alkyl-sn-glycero-3-phosphocholine [extracellular] + ADP [cytosol] + H+ [cytosol] + Pi [cytosol]. Transport of 1-Alkyl 2-Acteylglycerol 3-Phosphocholine  (No1), encoded by ATP8B1.
- 2.1786e-06 prot_P98198 [extracellular] + pmet_PAFABCt [cytosol] => 2-acetyl-1-alkyl-sn-glycero-3-phosphocholine [extracellular] + ADP [cytosol] + H+ [cytosol] + Pi [cytosol]. Transport of 1-Alkyl 2-Acteylglycerol 3-Phosphocholine  (No2), encoded by ATP8B2.
- 2.1786e-06 prot_O95477 [extracellular] + pmet_PAFABCt [cytosol] => 2-acetyl-1-alkyl-sn-glycero-3-phosphocholine [extracellular] + ADP [cytosol] + H+ [cytosol] + Pi [cytosol]. Transport of 1-Alkyl 2-Acteylglycerol 3-Phosphocholine  (No3), encoded by ABCA1.
- FAD => pmet_HMR_6512_REV in the extracellular. (reversible) (arm), encoded by MTREX or PHPT1 or MTMR1 or PLPP1 or TRNT1 or MTMR2 or SGPP1 or MTMR6 or PLPP2 or PLPP3 or SGPP2.
- 1.2513e-05 prot_P42285 [extracellular] + pmet_HMR_6512_REV [extracellular] => FAD [cytosol]. (reversible) (No1), encoded by MTREX.
- 1.5432e-05 prot_Q9NRX4 [extracellular] + pmet_HMR_6512_REV [extracellular] => FAD [cytosol]. (reversible) (No2), encoded by PHPT1.
- 2.8607e-07 prot_Q13613 [extracellular] + pmet_HMR_6512_REV [extracellular] => FAD [cytosol]. (reversible) (No3), encoded by MTMR1.
- 7.8468e-07 prot_O14494 [extracellular] + pmet_HMR_6512_REV [extracellular] => FAD [cytosol]. (reversible) (No4), encoded by PLPP1.
- 0.0030864 prot_Q96Q11 [extracellular] + pmet_HMR_6512_REV [extracellular] => FAD [cytosol]. (reversible) (No5), encoded by TRNT1.
- 2.8607e-07 prot_Q13614 [extracellular] + pmet_HMR_6512_REV [extracellular] => FAD [cytosol]. (reversible) (No6), encoded by MTMR2.
- 2.8607e-07 prot_Q9BX95 [extracellular] + pmet_HMR_6512_REV [extracellular] => FAD [cytosol]. (reversible) (No7), encoded by SGPP1.
- 2.8607e-07 prot_Q9Y217 [extracellular] + pmet_HMR_6512_REV [extracellular] => FAD [cytosol]. (reversible) (No8), encoded by MTMR6.
- 7.8468e-07 prot_O43688 [extracellular] + pmet_HMR_6512_REV [extracellular] => FAD [cytosol]. (reversible) (No9), encoded by PLPP2.
- 7.8468e-07 prot_O14495 [extracellular] + pmet_HMR_6512_REV [extracellular] => FAD [cytosol]. (reversible) (No10), encoded by PLPP3.
- 2.8607e-07 prot_Q8IWX5 [extracellular] + pmet_HMR_6512_REV [extracellular] => FAD [cytosol]. (reversible) (No11), encoded by SGPP2.
- GDP [mitochondria] + GTP [cytosol] + 5.2411e-06 prot_P47895 [extracellular] => GDP [cytosol] + GTP [mitochondria]. (reversible) (No1), encoded by ALDH1A3.
- ADP [peroxisome] + ATP [cytosol] => pmet_HMR_4908_REV [peroxisome]. (reversible) (arm), encoded by NME1-NME2 or NME3 or NME4 or NME7 or NME6 or NME1 or NME2.
- 1.0522e-06 prot_Q13232 [extracellular] + pmet_HMR_4908_REV [peroxisome] => ADP [cytosol] + ATP [peroxisome]. (reversible) (No1), encoded by NME3.
- 1.0522e-06 prot_O00746 [extracellular] + pmet_HMR_4908_REV [peroxisome] => ADP [cytosol] + ATP [peroxisome]. (reversible) (No2), encoded by NME4.
- 1.0522e-06 prot_Q9Y5B8 [extracellular] + pmet_HMR_4908_REV [peroxisome] => ADP [cytosol] + ATP [peroxisome]. (reversible) (No3), encoded by NME7.
- 1.0522e-06 prot_O75414 [extracellular] + pmet_HMR_4908_REV [peroxisome] => ADP [cytosol] + ATP [peroxisome]. (reversible) (No4), encoded by NME6.
- 1.0522e-06 prot_P15531 [extracellular] + pmet_HMR_4908_REV [peroxisome] => ADP [cytosol] + ATP [peroxisome]. (reversible) (No5), encoded by NME1.
- 1.0522e-06 prot_P22392 [extracellular] + pmet_HMR_4908_REV [peroxisome] => ADP [cytosol] + ATP [peroxisome]. (reversible) (No6), encoded by NME2.
- 4(R),8-dimethyl-nonanoyl-CoA [cytosol] => 4(R),8-dimethyl-nonanoyl-CoA [peroxisome]. HMR_3517, no gene assigned.
- 4(R),8-dimethyl-nonanoyl-CoA [peroxisome] => 4(R),8-dimethyl-nonanoyl-CoA [cytosol]. (reversible), no gene assigned.
- 3alpha,7alpha,12alpha-trihydroxy-5beta-cholestanate [cytosol] + ATP [cytosol] + H2O [cytosol] => 3alpha,7alpha,12alpha-trihydroxy-5beta-cholestanate [peroxisome] + ADP [cytosol] + H+ [cytosol] + Pi [cytosol]. HMR_1622, encoded by ABCD3.
- choloyl-CoA [cytosol] => choloyl-CoA [peroxisome]. HMR_1656, no gene assigned.
- choloyl-CoA [peroxisome] => choloyl-CoA [cytosol]. (reversible), no gene assigned.
- choloyl-CoA [cytosol] + H+ [inner mitochondria] => choloyl-CoA [mitochondria] + H+ [mitochondria]. HMR 7758, encoded by DBI.
- 3alpha,7alpha-dihydroxy-5beta-cholestanate [cytosol] => 3alpha,7alpha-dihydroxy-5beta-cholestanate [endoplasmic reticulum]. HMR_1695, no gene assigned.
- 3alpha,7alpha-dihydroxy-5beta-cholestanate [endoplasmic reticulum] => 3alpha,7alpha-dihydroxy-5beta-cholestanate [cytosol]. (reversible), no gene assigned.
- 3alpha,7alpha-dihydroxy-5beta-cholestanate [cytosol] + ATP [cytosol] + H2O [cytosol] => 3alpha,7alpha-dihydroxy-5beta-cholestanate [peroxisome] + ADP [cytosol] + H+ [cytosol] + Pi [cytosol]. HMR_1696, encoded by ABCD3.
- 3alpha,7alpha-dihydroxy-5beta-cholestanate [cytosol] + Na+ [cytosol] => Na+ [extracellular] + 3alpha,7alpha-dihydroxy-5beta-cholestanate [extracellular]. Transport of 3Alpha, 7Alpha-Dihydroxy-5Beta-Cholestanate, Sodium Symport, encoded by SLC10A1.
- Na+ [extracellular] + 3alpha,7alpha-dihydroxy-5beta-cholestanate [extracellular] => 3alpha,7alpha-dihydroxy-5beta-cholestanate [cytosol] + Na+ [cytosol]. Transport of 3Alpha, 7Alpha-Dihydroxy-5Beta-Cholestanate, Sodium Symport (reversible), encoded by SLC10A1.
- 3alpha,7alpha-dihydroxy-5beta-cholestanate => pmet_HMR_1694 in the cytosol. (arm), encoded by ACAA1 or HADHB or MYO5B or ACAA2.
- 1.8769e-05 prot_P09110 [extracellular] + pmet_HMR_1694 [cytosol] => 3alpha,7alpha-dihydroxy-5beta-cholestanate [mitochondria]. (No1), encoded by ACAA1.
- 3alpha,7alpha-dihydroxy-5beta-cholestanate => pmet_HMR_1694_REV in the mitochondria. (reversible) (arm), encoded by ACAA1 or HADHB or MYO5B or ACAA2.
- 1.8769e-05 prot_P09110 [extracellular] + pmet_HMR_1694_REV [mitochondria] => 3alpha,7alpha-dihydroxy-5beta-cholestanate [cytosol]. (reversible) (No1), encoded by ACAA1.
- 1.8769e-05 prot_P55084 [extracellular] + pmet_HMR_1694_REV [mitochondria] => 3alpha,7alpha-dihydroxy-5beta-cholestanate [cytosol]. (reversible) (No2), encoded by HADHB.
- 1.8769e-05 prot_Q9ULV0 [extracellular] + pmet_HMR_1694_REV [mitochondria] => 3alpha,7alpha-dihydroxy-5beta-cholestanate [cytosol]. (reversible) (No3), encoded by MYO5B.
- 1.8769e-05 prot_P42765 [extracellular] + pmet_HMR_1694_REV [mitochondria] => 3alpha,7alpha-dihydroxy-5beta-cholestanate [cytosol]. (reversible) (No4), encoded by ACAA2.
- 1.8769e-05 prot_P55084 [extracellular] + pmet_HMR_1694 [cytosol] => 3alpha,7alpha-dihydroxy-5beta-cholestanate [mitochondria]. (No2), encoded by HADHB.
- 1.8769e-05 prot_Q9ULV0 [extracellular] + pmet_HMR_1694 [cytosol] => 3alpha,7alpha-dihydroxy-5beta-cholestanate [mitochondria]. (No3), encoded by MYO5B.
- 1.8769e-05 prot_P42765 [extracellular] + pmet_HMR_1694 [cytosol] => 3alpha,7alpha-dihydroxy-5beta-cholestanate [mitochondria]. (No4), encoded by ACAA2.
- ATP [endoplasmic reticulum] + bilirubin-monoglucuronoside [endoplasmic reticulum] + H2O [endoplasmic reticulum] => ADP [endoplasmic reticulum] + bilirubin-monoglucuronoside [extracellular] + H+ [endoplasmic reticulum] + Pi [endoplasmic reticulum]. HMR 1897, encoded by ABCC1.
- guanidine [cytosol] => guanidine [extracellular]. HMR 9581, encoded by SLC22A1.
- guanidine [extracellular] + H+ [extracellular] => guanidine [cytosol] + H+ [cytosol]. HMR 9582, encoded by SLC47A1.
- guanidine [extracellular] => guanidine [cytosol]. (reversible), encoded by SLC22A1.
- metformin [cytosol] => metformin [extracellular]. HMR 9583, encoded by SLC22A1.
- H+ [extracellular] + metformin [extracellular] => H+ [cytosol] + metformin [cytosol]. HMR 9584, encoded by SLC47A1.
- metformin [extracellular] => metformin [cytosol]. (reversible), encoded by SLC22A1.
- ATP [cytosol] + H2O [cytosol] + tridecylic acid [cytosol] => ADP [cytosol] + H+ [cytosol] + Pi [cytosol] + tridecylic acid [extracellular]. HMR 0194, encoded by ABCA1.
- tridecylic acid => pmet_HMR_0191 in the extracellular. (arm), encoded by SLC27A1 or SLC27A3 or FABP5 or SLC27A4.
- 4.6296e-05 prot_Q6PCB7 [extracellular] + pmet_HMR_0191 [extracellular] => tridecylic acid [cytosol]. (No1), encoded by SLC27A1.
- 4.6296e-05 prot_Q5K4L6 [extracellular] + pmet_HMR_0191 [extracellular] => tridecylic acid [cytosol]. (No2), encoded by SLC27A3.
- 4.6296e-05 prot_Q01469 [extracellular] + pmet_HMR_0191 [extracellular] => tridecylic acid [cytosol]. (No3), encoded by FABP5.
- 4.6296e-05 prot_Q6P1M0 [extracellular] + pmet_HMR_0191 [extracellular] => tridecylic acid [cytosol]. (No4), encoded by SLC27A4.
- ATP [cytosol] + H2O [cytosol] + myristic acid [cytosol] => ADP [cytosol] + H+ [cytosol] + myristic acid [extracellular] + Pi [cytosol]. HMR_0198, encoded by ABCA1.
- myristic acid => pmet_HMR_0195 in the extracellular. (arm), encoded by SLC27A1 or SLC27A3 or FABP5 or SLC27A4.
- 4.6296e-05 prot_Q6PCB7 [extracellular] + pmet_HMR_0195 [extracellular] => myristic acid [cytosol]. (No1), encoded by SLC27A1.
- 4.6296e-05 prot_Q5K4L6 [extracellular] + pmet_HMR_0195 [extracellular] => myristic acid [cytosol]. (No2), encoded by SLC27A3.
- 4.6296e-05 prot_Q01469 [extracellular] + pmet_HMR_0195 [extracellular] => myristic acid [cytosol]. (No3), encoded by FABP5.
- 4.6296e-05 prot_Q6P1M0 [extracellular] + pmet_HMR_0195 [extracellular] => myristic acid [cytosol]. (No4), encoded by SLC27A4.
- ATP [cytosol] + H2O [cytosol] + physeteric acid [cytosol] => ADP [cytosol] + H+ [cytosol] + physeteric acid [extracellular] + Pi [cytosol]. HMR 0211, encoded by ABCA1.